One subsystem of Model Exported from COBRA Toolbox (emilpaulitz/PCM), a genome-scale metabolic model of an organism or community that the file does not name: 3 reactions and 14 genes.

1. acetyl-CoA:acetyl-CoA C-acetyltransferase, EC 2.3.1.16, 2.3.1.9
   2 [FA0705] CoA 2:0 [Acetyl coenzyme A] + 4 H+, proton <-> CoA + Acetoacetyl-CoA  (chloroplast)
   Genes: lcl_JACEGQ020000006.1_prot_KAH8506998.1_3063 or lcl_JACEGQ020000006.1_prot_KAH8506999.1_3065 or lcl_JACEGQ020000006.1_prot_KAH8507002.1_3070 or lcl_JACEGQ020000006.1_prot_KAH8507003.1_3071 or lcl_JACEGQ020000006.1_prot_KAH8507004.1_3067 or lcl_JACEGQ020000006.1_prot_KAH8507005.1_3068 or lcl_JACEGQ020000006.1_prot_KAH8507006.1_3069
   Note: Evidence and GPR from Uniprot or BRENDA

2. acetyl-CoA:acetoacetyl-CoA C-acetyltransferase (thioester-hydrolysing, carboxymethyl-forming), EC 2.3.3.10
   H2O, water + [FA0705] CoA 2:0 [Acetyl coenzyme A] + Acetoacetyl-CoA -> CoA + (S)-3-Hydroxy-3-methylglutaryl-CoA  (chloroplast)
   Genes: Potri.003G120300 or Potri.001G111700 or Potri.003G120400
   Note: Evidence and GPR from Uniprot or BRENDA

3. (S)-3-hydroxy-3-methylglutaryl-CoA acetoacetate-lyase (acetyl-CoA-forming), EC 4.1.3.4
   (S)-3-Hydroxy-3-methylglutaryl-CoA -> [FA0705] CoA 2:0 [Acetyl coenzyme A] + 4 H+, proton + Acetoacetate  (chloroplast)
   Genes: Potri.001G274100 or Potri.009G068600 or Potri.006G036800 or Potri.016G035100
   Note: Evidence and GPR from Uniprot or BRENDA

Subsystem: MetaCyc:ketogenesis